Citrate cycle (TCA cycle) in Acidaminococcus fermentans DSM 20731
Subsystem of Acidaminococcus fermentans DSM 20731 (complicatedZ/CGP), a genome-scale metabolic model of Acidaminococcus fermentans DSM 20731. It holds 18 reactions and 10 genes.
The model file names no subsystems; reactions are grouped by the subsystem or pathway that their identifiers have in BiGG, VMH, KEGG or MetaCyc, so a group may be only a fragment of its pathway.

reaction | equation | compartment | EC | gene rule | PMID
ACONTa_forward: aconitase (half-reaction A, Citrate hydro-lyase) | Citrate → cis-Aconitate + Water | cytosol | 4.2.1.3 | unknown gene and g.2555.peg.1285 | -
ACONTa_reverse: aconitase (half-reaction A, Citrate hydro-lyase) | cis-Aconitate + Water → Citrate | cytosol | 4.2.1.3 | unknown gene and g.2555.peg.1285 | -
OAASr_forward: Oxaloacetate synthase, reversible | Citrate + Coenzyme A + proton → Acetyl-CoA + Water + Oxaloacetate | cytosol | 2.3.3.1, 2.3.3.3, 4.1.3.7 | 575584.3.2847.peg | -
OAASr_reverse: Oxaloacetate synthase, reversible | Acetyl-CoA + Water + Oxaloacetate → Citrate + Coenzyme A + proton | cytosol | 2.3.3.1, 2.3.3.3, 4.1.3.7 | 575584.3.2847.peg | -
MDH_reverse: Malate Dehydrogenase | proton + Nicotinamide adenine dinucleotide - reduced + Oxaloacetate → L-malate + Nicotinamide adenine dinucleotide | cytosol | 1.1.1.299, 1.1.1.37 | - | -
MDH_forward: Malate Dehydrogenase | L-malate + Nicotinamide adenine dinucleotide → proton + Nicotinamide adenine dinucleotide - reduced + Oxaloacetate | cytosol | 1.1.1.299, 1.1.1.37 | - | -
FUM_reverse: Fumarase | L-malate → Fumarate + Water | cytosol | 4.2.1.2 | 591001.3.2051_36.peg | -
FUM_forward: Fumarase | Fumarate + Water → L-malate | cytosol | 4.2.1.2 | 591001.3.2051_36.peg | -
ACONTb_forward: aconitase (half-reaction B, Isocitrate hydro-lyase) | cis-Aconitate + Water → Isocitrate | cytosol | 4.2.1.3 | g.2555.peg.1285 and unknown gene | -
ACONTb_reverse: aconitase (half-reaction B, Isocitrate hydro-lyase) | Isocitrate → cis-Aconitate + Water | cytosol | 4.2.1.3 | g.2555.peg.1285 and unknown gene | -
ICDHx_forward: isocitrate dehydrogenase NAD | Isocitrate + Nicotinamide adenine dinucleotide → 2-Oxoglutarate + Carbon dioxide + Nicotinamide adenine dinucleotide - reduced | cytosol | 1.1.1.41 | 591001.3.1963_8.peg | -
ICDHx_reverse: isocitrate dehydrogenase NAD | 2-Oxoglutarate + Carbon dioxide + Nicotinamide adenine dinucleotide - reduced → Isocitrate + Nicotinamide adenine dinucleotide | cytosol | 1.1.1.41 | 591001.3.1963_8.peg | -
r0422_forward: Isocitrate:NADP+ Oxidoreductase (Decarboxylating) Ec:1.1.1.42 | Isocitrate + Nicotinamide adenine dinucleotide phosphate → oxalatosuccinate(3-) + proton + Nicotinamide adenine dinucleotide phosphate - reduced | cytosol | 1.1.1.42 | g.2555.peg.1324 | -
r0422_reverse: Isocitrate:NADP+ Oxidoreductase (Decarboxylating) Ec:1.1.1.42 | oxalatosuccinate(3-) + proton + Nicotinamide adenine dinucleotide phosphate - reduced → Isocitrate + Nicotinamide adenine dinucleotide phosphate | cytosol | 1.1.1.42 | g.2555.peg.1324 | -
SUCOAS_forward: succinyl-CoA synthetase (ADP-forming) | ATP + Coenzyme A + Succinate → ADP + hydrogenphosphate + Succinyl-CoA | cytosol | 6.2.1.5 | 575584.3.2856_21.peg or 575584.3.2857_20.peg | -
SUCOAS_reverse: succinyl-CoA synthetase (ADP-forming) | ADP + hydrogenphosphate + Succinyl-CoA → ATP + Coenzyme A + Succinate | cytosol | 6.2.1.5 | 575584.3.2856_21.peg or 575584.3.2857_20.peg | -
3CARLPDH_forward: 3-Carboxy-1-hydroxypropyl-ThPP:lipoamide | 3-Carboxy-1-hydroxypropyl-ThPP + lipoamide → S-Succinyldihydrolipoamide + Thiamine diphosphate | cytosol | 1.2.4.2 | 575584.3.2853_11.peg or 575584.3.2854_12.peg or 575584.3.2855_13.peg | -
3CARLPDH_reverse: 3-Carboxy-1-hydroxypropyl-ThPP:lipoamide | S-Succinyldihydrolipoamide + Thiamine diphosphate → 3-Carboxy-1-hydroxypropyl-ThPP + lipoamide | cytosol | 1.2.4.2 | 575584.3.2853_11.peg or 575584.3.2854_12.peg or 575584.3.2855_13.peg | -

Genes: g.2555.peg.1285, 591001.3.1963_8.peg, 575584.3.2856_21.peg, 575584.3.2857_20.peg, 575584.3.2847.peg, 591001.3.2051_36.peg, 575584.3.2853_11.peg, 575584.3.2854_12.peg, 575584.3.2855_13.peg, g.2555.peg.1324